One subsystem of SRR9222456.asm1 (Gibbons-Lab/2021_microbiome_course_data), a genome-scale metabolic model of an organism or community that the file does not name: 5 reactions and 1 gene.
The model file names no subsystems; reactions are grouped by the subsystem or pathway that their identifiers have in BiGG, VMH, KEGG or MetaCyc, so a group may be only a fragment of its pathway.

- Biotin [cytosol] <-> Biotin [extracellular space]. Release of biotin across the basolatral membrane, encoded by k79_16_57. Rhea 28458, 28459; MetaNetX MNXR96333.
- 2,3-Dihydroxybenzoate [cytosol] + H+ [cytosol] -> 2,3-dihydroxybenzoate [extracellular space]. DH23t, no gene assigned.
- Hydroxylamine [extracellular space] -> Hydroxylamine [cytosol]. HAMt, no gene assigned.
- Isobutanol [cytosol] -> Isobutanol [extracellular space]. IBTOLt, no gene assigned.
- Thiamin [extracellular space] <-> Thiamin [cytosol]. Thiamine transprot (passive - red blood cell), no gene assigned. MetaNetX MNXR131128.

Subsystem: Transport of unknown mechanism